Valine, leucine, and isoleucine metabolism in Homo sapiens
Subsystem of reconC (resendislab/Modeling_Heterogeneity_Cancer_Metabolism_MICOM), a genome-scale metabolic model of Homo sapiens. It holds 26 reactions and 25 genes.

1. isoleucine transaminase (ILETA), EC 2.6.1.42
   2-oxoglutarate(2-) + L-isoleucine <=> L-glutamate(1-) + 3-methyl-2-oxovalerate  (cytoplasm)
   Genes: BCAT1 [HGNC:976]
   Evidence: PMID 6933702, 9165094

2. leucine transaminase (LEUTA), EC 2.6.1.6
   2-oxoglutarate(2-) + L-leucine <=> L-glutamate(1-) + 4-methyl-2-oxopentanoate  (cytoplasm)
   Genes: BCAT1 [HGNC:976]
   Evidence: PMID 6933702, 9165094

3. valine transaminase (VALTA), EC 2.6.1.42
   2-oxoglutarate(2-) + L-valine <=> L-glutamate(1-) + 3-methyl-2-oxobutanoate  (cytoplasm)
   Genes: BCAT1 [HGNC:976]
   Evidence: PMID 6933702, 9165094

4. L-3-aminoisobutyrate transaminase, mitochondrial (3AIBTm), EC 2.6.19.4
   2-methyl-3-oxopropanoate + L-glutamate(1-) <=> 2-oxoglutarate(2-) + (S)-3-aminoisobutyric acid  (mitochondrion)

5. isoleucine transaminase, mitochondrial (ILETAm), EC 2.6.1.42
   2-oxoglutarate(2-) + L-isoleucine <=> L-glutamate(1-) + 3-methyl-2-oxovalerate  (mitochondrion)
   Genes: BCAT2 [HGNC:977]
   Evidence: PMID 6933702, 9165094

6. 2-oxoisovalerate dehydrogenase (acylating; 3-methyl-2-oxopentanoate), mitochondrial (OIVD3m), EC 1.8.1.4
   coenzyme A(4-) + NAD(1-) + 3-methyl-2-oxovalerate => CO2 + NADH(2-) + 2-methylbutanoyl-CoA(4-)  (mitochondrion)
   Genes: (DBT [HGNC:2698] and HGNC:HGNC:987 and BCKDHA [HGNC:986] and HGNC:HGNC:2898) or (DBT [HGNC:2698] and HGNC:HGNC:2898 and HGNC:HGNC:987 and BCKDHA [HGNC:986])
   Evidence: PMID 1429740, 2914958

7. acyl-CoA dehydrogenase (2-methylbutanoyl-CoA), mitochondrial (ACOAD10m), EC 1.3.99.12
   2-methylbutanoyl-CoA(4-) + FAD => 2-methylcrotonoyl-CoA(4-) + FADH2(2-)  (mitochondrion)
   Genes: ACADM [HGNC:89] or ACADSB [HGNC:91]
   Evidence: PMID 11013134

8. 2-Methylprop-2-enoyl-CoA (2-Methylbut-2-enoyl-CoA), mitochondrial (ECOAH9m), EC 4.2.1.17
   H2O + 2-methylcrotonoyl-CoA(4-) <=> (2S,3S)-3-hydroxy-2-methylbutanoyl-CoA(4-)  (mitochondrion)
   Genes: ECHS1 [HGNC:3151] or (HADHA [HGNC:4801] and HADHB [HGNC:4803])
   Evidence: PMID 9073515
   Note: MM. based on assigned short chain enoyl-CoA hydratase activity

9. 3-hydroxyacyl-CoA dehydrogenase (2-Methylacetoacetyl-CoA), mitochondrial (HACD9m), EC 1.1.1.35
   NAD(1-) + (2S,3S)-3-hydroxy-2-methylbutanoyl-CoA(4-) <=> H+ + NADH(2-) + 2-methylacetoacetyl-CoA(4-)  (mitochondrion)
   Genes: EHHADH [HGNC:3247] or HADH [HGNC:4799] or HSD17B10 [HGNC:4800]
   Evidence: PMID 12872843
   Note: MM. inborn deficiency enzyme causes accumulation of substrate 3-hydroxy-2-methylbutyric acid

10. acetyl-CoA C-acetyltransferase, mitochondrial (ACACT10m), EC 2.3.1.9
   coenzyme A(4-) + 2-methylacetoacetyl-CoA(4-) <=> acetyl-CoA(4-) + propionyl-CoA(4-)  (mitochondrion)
   Genes: HADHB [HGNC:4803] or ACAA2 [HGNC:83] or ACAT1 [HGNC:93]
   Evidence: PMID 676035
   Note: MM. 2-Methyl-3-acetoacetyl-CoA excreted into urine for patients with disease deficiency

11. 3-hydroxyisobutyrate dehydrogenase, mitochondrial (HIBDm), EC 1.1.1.31
   NAD(1-) + 3-hydroxy-2-isobutyrate <=> H+ + NADH(2-) + 2-methyl-3-oxopropanoate  (mitochondrion)
   Genes: HIBADH [HGNC:4907]
   Evidence: PMID 7527207

12. methylmalonate-semialdehyde dehydrogenase (MMSAD1m), EC 1.2.1.27
   coenzyme A(4-) + NAD(1-) + 2-methyl-3-oxopropanoate => CO2 + NADH(2-) + propionyl-CoA(4-)  (mitochondrion)
   Genes: ALDH6A1 [HGNC:7179]
   Evidence: PMID 10947204, 1527093
   Note: TV Also converts propanal to propanoyl-CoA

13. malonate-semialdehyde dehydrogenase (acetylating), mitochondrial (MMTSADm), EC 1.2.1.18
   coenzyme A(4-) + NAD(1-) + 2-methyl-3-oxopropanoate => H+ + NADH(2-) + (R)-methylmalonyl-CoA(5-)  (mitochondrion)
   Evidence: PMID 1527093
   Note: MM. biochemical activity measured in rat, sequence similarity found in human

14. methylmalonyl-CoA mutase (MMMm), EC 5.4.99.2
   (R)-methylmalonyl-CoA(5-) <=> succinyl-CoA(5-)  (mitochondrion)
   Genes: MMUT [HGNC:7526]
   Evidence: PMID 8990001

15. leucine transaminase, mitochondrial (LEUTAm), EC 2.6.1.6
   2-oxoglutarate(2-) + L-leucine <=> L-glutamate(1-) + 4-methyl-2-oxopentanoate  (mitochondrion)
   Genes: BCAT2 [HGNC:977]
   Evidence: PMID 6933702, 9165094

16. 2-oxoisovalerate dehydrogenase (acylating; 4-methyl-2-oxopentaoate), mitochondrial (OIVD1m), EC 1.8.1.4
   coenzyme A(4-) + NAD(1-) + 4-methyl-2-oxopentanoate => CO2 + NADH(2-) + isovaleryl-CoA(4-)  (mitochondrion)
   Genes: (DBT [HGNC:2698] and HGNC:HGNC:987 and BCKDHA [HGNC:986] and HGNC:HGNC:2898) or (DBT [HGNC:2698] and HGNC:HGNC:2898 and HGNC:HGNC:987 and BCKDHA [HGNC:986])
   Evidence: PMID 1429740, 2914958

17. acyl-CoA dehydrogenase (isovaleryl-CoA), mitochondrial (ACOAD8m), EC 1.3.99.10
   FAD + isovaleryl-CoA(4-) => FADH2(2-) + 3-methylbut-2-enoyl-CoA(4-)  (mitochondrion)
   Genes: IVD [HGNC:6186]
   Evidence: PMID 9214289

18. methylcrotonoyl-CoA carboxylase, mitochondrial (MCCCrm), EC 6.4.1.4
   ATP(4-) + hydrogencarbonate + 3-methylbut-2-enoyl-CoA(4-) <=> H+ + ADP(3-) + phosphate + trans-3-methylglutaconyl-CoA(5-)  (mitochondrion)
   Genes: MCCC1 [HGNC:6936] and MCCC2 [HGNC:6937]
   Evidence: PMID 11181649, 11406611

19. methylglutaconyl-CoA hydratase (reversible), mitochondrial (MGCHrm), EC 4.2.1.18
   H2O + trans-3-methylglutaconyl-CoA(5-) <=> (3S)-3-hydroxy-3-methylglutaryl-CoA  (mitochondrion)
   Genes: AUH [HGNC:890]
   Evidence: PMID 12434311, 3082934

20. 3-Methylbutanoyl-CoA:(acceptor) 2,3-oxidoreductase Valine, leucine and isoleucine degradation EC:1.3.99.10 (r0655)
   isovaleryl-CoA(4-) + coenzyme Q10 => 3-methylbut-2-enoyl-CoA(4-) + ubiquinol-10  (mitochondrion)
   Genes: IVD [HGNC:6186]
   Evidence: PMID 3597357, 9214289

21. valine transaminase, mitochondiral (VALTAm), EC 2.6.1.42
   2-oxoglutarate(2-) + L-valine <=> L-glutamate(1-) + 3-methyl-2-oxobutanoate  (mitochondrion)
   Genes: BCAT2 [HGNC:977]
   Evidence: PMID 6933702, 9165094

22. 2-oxoisovalerate dehydrogenase (acylating; 3-methyl-2-oxobutanoate), mitochondrial (OIVD2m), EC 1.8.1.4
   coenzyme A(4-) + NAD(1-) + 3-methyl-2-oxobutanoate => CO2 + NADH(2-) + isobutyryl-CoA(4-)  (mitochondrion)
   Genes: (DBT [HGNC:2698] and HGNC:HGNC:987 and BCKDHA [HGNC:986] and HGNC:HGNC:2898) or (DBT [HGNC:2698] and HGNC:HGNC:2898 and HGNC:HGNC:987 and BCKDHA [HGNC:986])
   Evidence: PMID 1429740, 2914958

23. acyl-CoA dehydrogenase (isobutyryl-CoA), mitochondrial (ACOAD9m), EC 1.3.99.12
   FAD + isobutyryl-CoA(4-) => FADH2(2-) + methacrylyl-CoA  (mitochondrion)
   Genes: ACAD8 [HGNC:87] or ACADM [HGNC:89]
   Evidence: PMID 11013134

24. 3-hydroxyacyl-CoA dehydratase (3-hydroxyisobutyryl-CoA) (mitochondria) (ECOAH12m), EC 4.2.1.17
   H2O + methacrylyl-CoA <=> 3-hydroxy-2-methylpropanoyl-CoA  (mitochondrion)
   Genes: ECHS1 [HGNC:3151] or (HADHA [HGNC:4801] and HADHB [HGNC:4803])
   Evidence: PMID 9073515
   Note: MM. based on assigned short chain enoyl-CoA hydratase activity

25. 3-hydroxyisobutyryl-CoA hydrolase, mitochondrial (3HBCOAHLm), EC 3.1.2.4
   H2O + 3-hydroxy-2-methylpropanoyl-CoA => H+ + coenzyme A(4-) + 3-hydroxy-2-isobutyrate  (mitochondrion)
   Evidence: PMID 8824301

26. 2-Methylpropanoyl-CoA:oxygen 2,3-oxidoreductase Valine, leucine and isoleucine degradation EC:1.3.99.2 (r0560)
   isobutyryl-CoA(4-) + coenzyme Q10 => methacrylyl-CoA + ubiquinol-10  (mitochondrion)
   Genes: ACADS [HGNC:90]
   Evidence: PMID 12855692, 3597357, 6401712, 6874697